One subsystem of 12842 (SBRG/Pseudomonas_putida_GEMs), a genome-scale metabolic model of an organism or community that the file does not name: 22 reactions and 73 genes.
The model file names no subsystems; reactions are grouped by the subsystem or pathway that their identifiers have in BiGG, VMH, KEGG or MetaCyc, so a group may be only a fragment of its pathway.

1. ATP synthase four protons for one ATP periplasm, EC 3.6.3.14
   ADP [cytosol] + 4 H+ [compartment p] + Phosphate [cytosol] <-> ATP [cytosol] + H2O [cytosol] + 3 H+ [cytosol]
   Genes: PP_5417 and atpE and PP_5419 and PP_5412 and PP_5413 and PP_5414 and PP_5415 and PP_5416 and PP_5420
   MetaNetX MNXR96137

2. cytochrome oxidase bd ubiquinol 8 2 protons periplasm
   2 H+ [cytosol] + 0.5 O2 [cytosol] + Ubiquinol-8 [cytosol] -> H2O [cytosol] + 2 H+ [compartment p] + Ubiquinone-8 [cytosol]
   Genes: PP_4650 and PP_4651
   MetaNetX MNXR97033

3. glycerol 3 phosphate dehydrogenase ubiquinone 8, EC 1.1.99.5
   Glycerol 3-phosphate + Ubiquinone-8 -> Dihydroxyacetone phosphate + Ubiquinol-8  (cytosol)
   Genes: PP_1073

4. D lactate dehydrogenase, EC 1.1.2.4
   D-Lactate + Ubiquinone-8 -> Pyruvate + Ubiquinol-8  (cytosol)
   Genes: PP_4737 or (PP_3745 and PP_3746 and PP_3747)

5. L Lactate dehydrogenase ubiquinone, EC 1.1.2.3
   L-Lactate + Ubiquinone-8 -> Pyruvate + Ubiquinol-8  (cytosol)
   Genes: PP_4736
   MetaNetX MNXR101274

6. NADH dehydrogenase ubiquinone 8 3 protons periplasm, EC 1.6.5.3
   4 H+ [cytosol] + NADH [cytosol] + Ubiquinone-8 [cytosol] -> 3 H+ [compartment p] + NAD+ [cytosol] + Ubiquinol-8 [cytosol]
   Genes: PP_4119 and PP_4120 and PP_4121 and PP_4122 and PP_4123 and PP_4124 and PP_4125 and PP_4126 and PP_4127 and PP_4128 and PP_4129 and PP_4130 and PP_4131

7. NADH dehydrogenase ubiquinone 8, EC 1.6.5.3
   H+ + NADH + Ubiquinone-8 -> NAD+ + Ubiquinol-8  (cytosol)
   Genes: PP_0626

8. NADPH Quinone Reductase Ubiquinone 8, EC 1.6.99.6
   H+ + NADPH + Ubiquinone-8 -> NADP+ + Ubiquinol-8  (cytosol)
   Genes: PP_0072

9. NAD transhydrogenase, EC 1.6.1.1, 1.6.1.2, 1.6.1.3
   NAD+ + NADPH -> NADH + NADP+  (cytosol)
   Genes: (PP_0155 and PP_0156) or PP_2151

10. nitrite Reductase NADH, EC 1.7.1.15, 1.7.1.4
   5 H+ + 3 NADH + Nitrite -> 2 H2O + 3 NAD+ + Ammonium  (cytosol)
   Genes: 12633_01275 or 12633_01276

11. succinate dehyrdogenase
   FADH2 + Ubiquinone-8 <-> FAD + Ubiquinol-8  (cytosol)
   Genes: (PP_4201 and PP_4202 and PP_4203) or 12633_03790 or 12633_03789

12. NAD(P) transhydrogenase, EC 1.6.1.1
   2 H+ [compartment p] + NADH [cytosol] + NADP+ [cytosol] -> 2 H+ [cytosol] + NAD+ [cytosol] + NADPH [cytosol]
   Genes: (PP_0155 and PP_0156) or PP_2151

13. thioredoxin reductase NADPH, EC 1.8.1.9
   H+ + NADPH + Oxidized thioredoxin -> NADP+ + Reduced thioredoxin  (cytosol)
   Genes: (PP_5215 and PP_0786 and PP_0786) or PP_0510 or (PP_0786 and PP_5069)
   MetaNetX MNXR104922

14. Inorganic diphosphatase, EC 3.6.1.1
   H2O + Diphosphate -> H+ + 2 Phosphate  (cytosol)
   Genes: PP_0538

15. Cytochrome oxidase bd (ubiquinol-8: 2 protons)
   2 H+ [cytosol] + 0.5 O2 [cytosol] + Ubiquinol-8 [cytosol] -> H2O [cytosol] + 2 H+ [extracellular space] + Ubiquinone-8 [cytosol]
   Genes: 12633_00869

16. Glucose dehydrogenase (ubiquinone-8 as acceptor)
   D-Glucose [extracellular space] + H2O [extracellular space] + Ubiquinone-8 [cytosol] -> D-Gluconate [extracellular space] + H+ [extracellular space] + Ubiquinol-8 [cytosol]
   Genes: 12633_04376

17. cytochrome oxidase bo3 ubiquinol 8 4 protons periplasm
   4 H+ [cytosol] + 0.5 O2 [cytosol] + Ubiquinol-8 [cytosol] -> H2O [cytosol] + 4 H+ [compartment p] + Ubiquinone-8 [cytosol]
   Genes: cyoA and cyoB and cyoC and cyoD
   MetaNetX MNXR97036

18. Glucose dehydrogenase ubiquinone 8 as acceptor periplasm
   D-Glucose [compartment p] + H2O [compartment p] + Ubiquinone-8 [cytosol] -> D-Gluconate [compartment p] + H+ [compartment p] + Ubiquinol-8 [cytosol]
   Genes: gcd

19. succinate dehydrogenase irreversible, EC 1.3.99.1
   Ubiquinone-8 + Succinate -> Fumarate + Ubiquinol-8  (cytosol)
   Genes: sdhB and sdhA and sdhD and sdhC

20. ubiquinol cytochrome c reductase, EC 1.10.2.2
   2 Ferricytochrome c [cytosol] + 2 H+ [cytosol] + Ubiquinol-8 [cytosol] -> 2 Ferrocytochrome c [cytosol] + 2 H+ [compartment p] + Ubiquinone-8 [cytosol]
   Genes: PP_1317 and PP_1318 and PP_1319
   MetaNetX MNXR96964

21. cytochrome c oxidase aa3 2 protons1 electron periplasm
   2 Ferrocytochrome c [cytosol] + 2 H+ [cytosol] + 0.5 O2 [cytosol] -> 2 Ferricytochrome c [cytosol] + H2O [cytosol] + 2 H+ [compartment p]
   Genes: PP_0103 and PP_0104 and PP_0105 and PP_0106

22. cytochrome c oxidase bb3 05 protons1 electron periplasm
   2 Ferrocytochrome c [cytosol] + H+ [cytosol] + 0.5 O2 [cytosol] -> 2 Ferricytochrome c [cytosol] + H2O [cytosol] + H+ [compartment p]
   Genes: (PP_4250 and PP_4251 and PP_4252 and PP_4253) or (PP_4255 and PP_4256 and PP_4257 and PP_4258)

Genes: PP_5417, atpE, PP_5419, PP_5412, PP_5413, PP_5414, PP_5415, PP_5416, PP_5420, PP_1317, PP_1318, PP_1319, PP_4650, PP_4651, PP_0103, PP_0104, PP_0105, PP_0106, PP_4250, PP_4251, PP_4252, PP_4253, PP_4255, PP_4256, PP_4257, PP_4258, PP_1073, PP_4737, PP_3745, PP_3746, PP_3747, PP_4736, PP_4119, PP_4120, PP_4121, PP_4122, PP_4123, PP_4124, PP_4125, PP_4126, PP_4127, PP_4128, PP_4129, PP_4130, PP_4131, PP_0626, PP_0072, PP_0155, PP_0156, PP_2151, 12633_01275, 12633_01276, PP_4201, PP_4202, PP_4203, 12633_03790, 12633_03789, PP_5215, PP_0786, PP_0510, PP_5069, PP_0538, 12633_00869, 12633_04376, cyoA, cyoB, cyoC, cyoD, gcd, sdhB, sdhA, sdhD, sdhC

Subsystem: Oxidative Phosphorylation